Mannan Metabolism in Bifidobacterium dentium JCM 1195 DSM 20436
Subsystem of EMBL GEMs Bifidobacterium dentium JCM 1195 DSM 20436, a genome-scale metabolic model of Bifidobacterium dentium JCM 1195 DSM 20436. It holds 3 reactions and 1 gene.
The model file names no subsystems; reactions are grouped by the subsystem or pathway that their identifiers have in BiGG, VMH, KEGG or MetaCyc, so a group may be only a fragment of its pathway.

1. Mannase (MANA3)
   H2O + Mannotetraose → D-Mannose + Mannotriose (beta-1,4)  (cytosol)
   Genes: BBDE_RS00605

2. Mannase (MANA2)
   H2O + Mannotriose (beta-1,4) → D-Mannose + Mannobiose (beta-1,4)  (cytosol)
   Genes: BBDE_RS00605

3. Mannase (MANA1)
   H2O + Mannobiose (beta-1,4) → 2 D-Mannose  (cytosol)
   Genes: BBDE_RS00605